Cardiolipin Biosynthesis CL(18:1(9Z)/20:5(5Z,8Z,11Z,14Z,17Z)/18:0/18:4(6Z,9Z,12Z,15Z)) (SMP0215763)

Organism: Homo sapiens
Category: Metabolic

Description:
Cardiolipin (CL) is an important component of the inner mitochondrial membrane where it constitutes about 20% of the total lipid composition. It is essential for the optimal function of numerous enzymes that are involved in mitochondrial energy metabolism (Wikipedia). Cardiolipin biosynthesis occurs mainly in the mitochondria, but there also exists an alternative synthesis route for CDP-diacylglycerol that takes place in the endoplasmic reticulum. This second route may supplement this pathway. All membrane-localized enzymes are coloured dark green in the image. First, dihydroxyacetone phosphate (or glycerone phosphate) from glycolysis is used by the cytosolic enzyme glycerol-3-phosphate dehydrogenase [NAD(+)] to synthesize sn-glycerol 3-phosphate. Second, the mitochondrial outer membrane enzyme glycerol-3-phosphate acyltransferase esterifies an acyl-group to the sn-1 position of sn-glycerol 3-phosphate to form 1-acyl-sn-glycerol 3-phosphate (lysophosphatidic acid or LPA). Third, the enzyme 1-acyl-sn-glycerol-3-phosphate acyltransferase converts LPA into phosphatidic acid (PA or 1,2-diacyl-sn-glycerol 3-phosphate) by esterifying an acyl-group to the sn-2 position of the glycerol backbone. PA is then transferred to the inner mitochondrial membrane to continue cardiolipin synthesis. Fourth, magnesium-dependent phosphatidate cytidylyltransferase catalyzes the conversion of PA into CDP-diacylglycerol. Fifth, CDP-diacylglycerol--glycerol-3-phosphate 3-phosphatidyltransferase synthesizes phosphatidylglycerophosphate (PGP). Sixth, phosphatidylglycerophosphatase and protein-tyrosine phosphatase dephosphorylates PGP to form phosphatidylglycerol (PG). Last, cardiolipin synthase catalyzes the synthesis of cardiolipin by transferring a phosphatidyl group from a second CDP-diacylglycerol to PG. It requires a divalent metal cation cofactor.

Reactions among these elements:
1. Dihydroxyacetone phosphate + NADH => Glycerol 3-phosphate + NAD; catalysed by Glycerol-3-phosphate dehydrogenase [NAD(+)], cytoplasmic (GPD1)
2. CDP-DG(18:1(9Z)/20:5(5Z,8Z,11Z,14Z,17Z)) + Glycerol 3-phosphate => PGP(18:1(9Z)/20:5(5Z,8Z,11Z,14Z,17Z)) + Cytidine monophosphate; catalysed by CDP-diacylglycerol--glycerol-3-phosphate 3-phosphatidyltransferase, mitochondrial
3. Oleoyl-CoA + Glycerol 3-phosphate => Coenzyme A + LysoPA(18:1(9Z)/0:0); catalysed by Glycerol-3-phosphate acyltransferase (GPAM), glycerol-3-phosphate acyltransferase
4. LysoPA(18:1(9Z)/0:0) + Eicosapentaenoyl-CoA => Coenzyme A + PA(18:1(9Z)/20:5(5Z,8Z,11Z,14Z,17Z)); catalysed by 1-Acyl-sn-glycerol-3-phosphate acyltransferase epsilon

Proteins:
Glycerol-3-phosphate dehydrogenase [NAD(+)], cytoplasmic (GPD1, P21695); 1-Acyl-sn-glycerol-3-phosphate acyltransferase epsilon (AGPAT5, Q9NUQ2); Phosphatidate cytidylyltransferase 2 (CDS2, O95674); CDP-diacylglycerol--glycerol-3-phosphate 3-phosphatidyltransferase, mitochondrial (PGS1, Q32NB8); Phosphatidylglycerophosphatase and protein-tyrosine phosphatase 1 (PTPMT1, Q8WUK0); Cardiolipin synthase (CRLS1, Q9UJA2); Glycerol-3-phosphate acyltransferase

Genes in the diagram:
GPAM

Metabolites:
CDP-DG(18:1(9Z)/20:5(5Z,8Z,11Z,14Z,17Z)); Coenzyme A; Cytidine monophosphate; Cytidine triphosphate; Dihydroxyacetone phosphate; Eicosapentaenoyl-CoA; Glycerol 3-phosphate; Hydrogen Ion; LysoPA(18:1(9Z)/0:0); NAD; NADH; Oleoyl-CoA; PA(18:1(9Z)/20:5(5Z,8Z,11Z,14Z,17Z)); PG(16:0/16:0); PGP(18:1(9Z)/20:5(5Z,8Z,11Z,14Z,17Z)); Phosphate; Pyrophosphate; Water

References:
PMID 16678169, PMID 21173190, PMID 22409430, PMID 18238778, PMID 24549054, PMID 7772607, PMID 14702039, PMID 17974005